One subsystem of EMBL GEMs Staphylococcus capitis subsp capitis AYP1020, a genome-scale metabolic model of Staphylococcus capitis subsp capitis AYP1020: 5 reactions and 5 genes.
The model file names no subsystems; reactions are grouped by the subsystem or pathway that their identifiers have in BiGG, VMH, KEGG or MetaCyc, so a group may be only a fragment of its pathway.

1. Histidase r, EC 4.3.1.3
   L-Histidine → Ammonium + Urocanate  (cytosol)
   Genes: WP_047796940.1

2. Urocanase, EC 4.2.1.49
   H2O + Urocanate → 4-Imidazolone-5-propanoate  (cytosol)
   Genes: WP_047796614.1

3. Imidazolonepropionase, EC 3.5.2.7
   H2O + 4-Imidazolone-5-propanoate → H+ + N-Formimidoyl-L-glutamate  (cytosol)
   Genes: WP_047796613.1

4. Formimidoylglutamase, EC 3.5.3.8
   H+ + H2O + N-Formimidoyl-L-glutamate → L-Glutamate + Formamide  (cytosol)
   Genes: WP_002453856.1

5. Phosphoribosylpyrophosphate synthetase, EC 2.7.6.1
   ATP + Alpha-D-Ribose 5-phosphate ⇌ AMP + H+ + 5-Phospho-alpha-D-ribose 1-diphosphate  (cytosol)
   Genes: WP_002436814.1

Genes: WP_002453856.1, WP_047796940.1, WP_047796613.1, WP_002436814.1, WP_047796614.1

Subsystem: Histidine metabolism